A KEGG organism pathway
Organism: Ectopseudomonas mendocina NK-01 (Prokaryotes > Bacteria > other Gammaproteobacteria > Ectopseudomonas)
Projected from a reference pathway through KEGG orthologs, so not all of it need apply to this organism.

## Reaction sequence 1
(1) Oxaloacetate + Propanoyl-CoA <=> 2-Methylcitrate. 2-Methylcitrate + CoA <=> Propanoyl-CoA + Oxaloacetate + H2O (R00931, EC 2.3.3.5). Catalysed by 2-methylcitrate synthase: MDS_2639.
(2) 2-Methylcitrate => 2-Methyl-trans-aconitate. 2-Methylcitrate <=> 2-Methyl-trans-aconitate + H2O (R11263, EC 4.2.1.117). Catalysed by 2-methylcitrate dehydratase (2-methyl-trans-aconitate forming): MDS_2638.
(3) 2-Methyl-trans-aconitate <=> (Z)-But-2-ene-1,2,3-tricarboxylate (R11264, EC 5.3.3.-). Catalysed by 2-methylaconitate isomerase: MDS_2637.
(4) (Z)-But-2-ene-1,2,3-tricarboxylate <=> (2S,3R)-3-Hydroxybutane-1,2,3-tricarboxylate. (2S,3R)-3-Hydroxybutane-1,2,3-tricarboxylate <=> (Z)-But-2-ene-1,2,3-tricarboxylate + H2O (R04425, EC 4.2.1.99). Catalysed by aconitate hydratase 2 / 2-methylisocitrate dehydratase: MDS_2127.
(5) (2S,3R)-3-Hydroxybutane-1,2,3-tricarboxylate <=> Succinate. (2S,3R)-3-Hydroxybutane-1,2,3-tricarboxylate <=> Pyruvate + Succinate (R00409, EC 4.1.3.30). Catalysed by methylisocitrate lyase: MDS_2640.
(6) Succinate => Fumarate. Quinone + Succinate <=> Hydroquinone + Fumarate (R02164, EC 1.3.5.1). Catalysed by succinate dehydrogenase flavoprotein subunit: MDS_2258; succinate dehydrogenase iron-sulfur subunit: MDS_2259; succinate dehydrogenase cytochrome b subunit: MDS_2256; succinate dehydrogenase membrane anchor subunit: MDS_2257.
(7) Fumarate => (S)-Malate. (S)-Malate <=> Fumarate + H2O (R01082, EC 4.2.1.2). Catalysed by fumarate hydratase, class I: MDS_3557; fumarate hydratase, class II: MDS_3157.
(8) (S)-Malate => Oxaloacetate. (S)-Malate + Quinone <=> Oxaloacetate + Hydroquinone (R00361, EC 1.1.5.4). Catalysed by malate dehydrogenase (quinone): MDS_3362, MDS_3979.

## Further reactions
- Propanoyl-CoA <=> Propenoyl-CoA. Electron-transferring flavoprotein + Propanoyl-CoA <=> Reduced electron-transferring flavoprotein + Propenoyl-CoA (R04432, EC 1.3.8.1). Catalysed by butyryl-CoA dehydrogenase: MDS_2682.
- Propenoyl-CoA <=> 3-Hydroxypropionyl-CoA. 3-Hydroxypropionyl-CoA <=> Propenoyl-CoA + H2O (R03045, EC 4.2.1.17). Catalysed by enoyl-CoA hydratase: MDS_2861; 3-hydroxyacyl-CoA dehydrogenase / enoyl-CoA hydratase / 3-hydroxybutyryl-CoA epimerase: MDS_2116; 3-hydroxyacyl-CoA dehydrogenase / enoyl-CoA hydratase / 3-hydroxybutyryl-CoA epimerase / enoyl-CoA isomerase: MDS_1633.
- 3-Oxopropanoate => Acetyl-CoA. 3-Oxopropanoate + CoA + NAD+ <=> Acetyl-CoA + CO2 + NADH + H+ (R00705, EC 1.2.1.18, 1.2.1.27). Catalysed by malonate-semialdehyde dehydrogenase (acetylating) / methylmalonate-semialdehyde dehydrogenase: MDS_1433, MDS_4000.
- 3-Oxopropanoate => Acetyl-CoA. 3-Oxopropanoate + CoA + NADP+ <=> Acetyl-CoA + CO2 + NADPH + H+ (R00706, EC 1.2.1.18). Catalysed by malonate-semialdehyde dehydrogenase (acetylating) / methylmalonate-semialdehyde dehydrogenase: MDS_1433, MDS_4000.
- Propanoyl-CoA <=> Propionyladenylate. Propionyladenylate + CoA <=> AMP + Propanoyl-CoA (R00926, EC 6.2.1.1). Catalysed by acetyl-CoA synthetase: MDS_3395, MDS_2685, MDS_3901.
- Propionyladenylate <=> Propanoate. ATP + Propanoate <=> Diphosphate + Propionyladenylate (R01354, EC 6.2.1.1). Catalysed by acetyl-CoA synthetase: MDS_3395, MDS_2685, MDS_3901.
- Propanoate <=> Propanoyl-CoA. ATP + Propanoate + CoA <=> ADP + Orthophosphate + Propanoyl-CoA (R00920, EC 6.2.1.13). Catalysed by acetate---CoA ligase (ADP-forming): MDS_2753.
- Propanoyl phosphate <=> Propanoyl-CoA. Propanoyl-CoA + Orthophosphate <=> Propanoyl phosphate + CoA (R00921, EC 2.3.1.8). Catalysed by phosphate acetyltransferase: MDS_3947.
- Enzyme N6-(dihydrolipoyl)lysine => Enzyme N6-(lipoyl)lysine. Enzyme N6-(dihydrolipoyl)lysine + NAD+ <=> Enzyme N6-(lipoyl)lysine + NADH + H+ (R07618, EC 1.8.1.4). Catalysed by dihydrolipoyl dehydrogenase: MDS_1155, MDS_2262.
- Propanoate <=> Propanoyl-CoA. Acetyl-CoA + Propanoate <=> Acetate + Propanoyl-CoA (R00928, EC 2.8.3.1). Catalysed by propionate CoA-transferase: MDS_4380.
- Propanoate <=> Propanoyl phosphate. ATP + Propanoate <=> ADP + Propanoyl phosphate (R01353, EC 2.7.2.1). Catalysed by acetate kinase: MDS_3946.
- Propenoyl-CoA => Propanoyl-CoA. Propanoyl-CoA + NADP+ <=> Propenoyl-CoA + NADPH + H+ (R00919, EC 1.3.1.-). Catalysed by acrylyl-CoA reductase (NADPH): MDS_2233.
- 3-Oxopropanoate <=> beta-Alanine. L-Alanine + 3-Oxopropanoate <=> Pyruvate + beta-Alanine (R00907, EC 2.6.1.18). Catalysed by beta-alanine--pyruvate transaminase: MDS_4001.
- Acetyl-CoA => Malonyl-CoA. ATP + Acetyl-CoA + HCO3- <=> ADP + Orthophosphate + Malonyl-CoA (R00742, EC 6.4.1.2). Catalysed by acetyl-CoA carboxylase, biotin carboxylase subunit: MDS_0800; acetyl-CoA carboxylase carboxyl transferase subunit alpha: MDS_3314; acetyl-CoA carboxylase carboxyl transferase subunit beta: MDS_2003; acetyl-CoA carboxylase biotin carboxyl carrier protein: MDS_0801.
- (S)-Methylmalonate semialdehyde => Propanoyl-CoA. (S)-Methylmalonate semialdehyde + CoA + NAD+ <=> Propanoyl-CoA + CO2 + NADH + H+ (R00935, EC 1.2.1.27). Catalysed by malonate-semialdehyde dehydrogenase (acetylating) / methylmalonate-semialdehyde dehydrogenase: MDS_1433, MDS_4000.
- Succinate <=> Succinyl-CoA. ATP + Succinate + CoA <=> ADP + Orthophosphate + Succinyl-CoA (R00405, EC 6.2.1.5). Catalysed by succinyl-CoA synthetase alpha subunit: MDS_2264; succinyl-CoA synthetase beta subunit: MDS_2263.
- Glycerone phosphate => Methylglyoxal. Glycerone phosphate <=> Methylglyoxal + Orthophosphate (R01016, EC 4.2.3.3). Catalysed by methylglyoxal synthase: MDS_1340.
- (S)-Lactate <=> Lactoyl-CoA. Lactoyl-CoA + Propanoate <=> (S)-Lactate + Propanoyl-CoA (R01449, EC 2.8.3.1). Catalysed by propionate CoA-transferase: MDS_4380.

The pathway described above: Propanoate metabolism - Ectopseudomonas mendocina NK-01
KEGG pathway pmk00640
Class: Metabolism > Carbohydrate metabolism

## Modules complete in this genome
- Methylcitrate cycle (M00982)
